Cardiolipin Biosynthesis CL(i-13:0/16:0/25:0/a-25:0) (SMP0315454)

Organism: Mus musculus
Category: Metabolite Pathway / Metabolic

Description
Cardiolipin (CL) is an important component of the inner mitochondrial membrane where it constitutes about 20% of the total lipid composition. It is essential for the optimal function of numerous enzymes that are involved in mitochondrial energy metabolism (Wikipedia). Cardiolipin biosynthesis occurs mainly in the mitochondria, but there also exists an alternative synthesis route for CDP-diacylglycerol that takes place in the endoplasmic reticulum. This second route may supplement this pathway. All membrane-localized enzymes are coloured dark green in the image. First, dihydroxyacetone phosphate (or glycerone phosphate) from glycolysis is used by the cytosolic enzyme glycerol-3-phosphate dehydrogenase [NAD(+)] to synthesize sn-glycerol 3-phosphate. Second, the mitochondrial outer membrane enzyme glycerol-3-phosphate acyltransferase esterifies an acyl-group to the sn-1 position of sn-glycerol 3-phosphate to form 1-acyl-sn-glycerol 3-phosphate (lysophosphatidic acid or LPA). Third, the enzyme 1-acyl-sn-glycerol-3-phosphate acyltransferase converts LPA into phosphatidic acid (PA or 1,2-diacyl-sn-glycerol 3-phosphate) by esterifying an acyl-group to the sn-2 position of the glycerol backbone. PA is then transferred to the inner mitochondrial membrane to continue cardiolipin synthesis. Fourth, magnesium-dependent phosphatidate cytidylyltransferase catalyzes the conversion of PA into CDP-diacylglycerol. Fifth, CDP-diacylglycerol--glycerol-3-phosphate 3-phosphatidyltransferase synthesizes phosphatidylglycerophosphate (PGP). Sixth, phosphatidylglycerophosphatase and protein-tyrosine phosphatase dephosphorylates PGP to form phosphatidylglycerol (PG). Last, cardiolipin synthase catalyzes the synthesis of cardiolipin by transferring a phosphatidyl group from a second CDP-diacylglycerol to PG. It requires a divalent metal cation cofactor.

Reactions among these elements
1. Dihydroxyacetone phosphate + NADH => Glycerol 3-phosphate + NAD; catalysed by Glycerol-3-phosphate dehydrogenase [NAD(+)], cytoplasmic (Gpd1)
2. Isotridecanoyl-CoA + Glycerol 3-phosphate => Coenzyme A + LysoPA(i-13:0/0:0); catalysed by Glycerol-3-phosphate acyltransferase

Proteins
Glycerol-3-phosphate dehydrogenase [NAD(+)], cytoplasmic (Gpd1, P13707); Glycerol-3-phosphate dehydrogenase [NAD(+)], cytoplasmic (Gpd1, Q5DTS5); 1-Acyl-sn-glycerol-3-phosphate acyltransferase epsilon (Agpat5, Q9D1E8); 1-acyl-sn-glycerol-3-phosphate acyltransferase epsilon (Agpat5, Q8CGN6); Phosphatidate cytidylyltransferase 2 (Cds2, Q99L43); Phosphatidate cytidylyltransferase 2 (Cds2, Q6NSU1); CDP-diacylglycerol--glycerol-3-phosphate 3-phosphatidyltransferase, mitochondrial (Pgs1, Q8BHF7); CDP-diacylglycerol--glycerol-3-phosphate 3-phosphatidyltransferase, mitochondrial (Pgs1, Q8R4R7); Phosphatidylglycerophosphatase and protein-tyrosine phosphatase 1 (Ptpmt1, Q66GT5); Phosphatidylglycerophosphatase and protein-tyrosine phosphatase 1 (Ptpmt1, Q9D622); Glycerol-3-phosphate acyltransferase; Cardiolipin synthase

Genes in the diagram
Gpam, Crls1

Metabolites
Coenzyme A; Cytidine monophosphate; Cytidine triphosphate; Dihydroxyacetone phosphate; Glycerol 3-phosphate; Hydrogen Ion; Isotridecanoyl-CoA; LysoPA(i-13:0/0:0); NAD; NADH; PG(16:0/16:0); Phosphate; Pyrophosphate; Water

References
PMID 3027100, PMID 3755721, PMID 3015943, PMID 1721057, PMID 16682971, PMID 16141072